A KEGG organism pathway
Organism: Salmonella enterica subsp. enterica serovar Typhimurium 798 (Prokaryotes > Bacteria > Enterobacteria > Salmonella)
The steps and any description are KEGG's general ones. This genome's genes are matched to them by orthology.

Reaction sequence 1
1. D-Fructose 6-phosphate <=> D-Mannose 6-phosphate. D-Mannose 6-phosphate <=> D-Fructose 6-phosphate (R00772, EC 5.3.1.8). Catalysed by mannose-6-phosphate isomerase: manA (UMN798_1525).
2. D-Mannose 6-phosphate <=> D-Mannose 1-phosphate (R01818, EC 5.4.2.8). Catalysed by phosphomannomutase: rfbK (UMN798_2251), cpsG (UMN798_2271).
3. D-Mannose 1-phosphate => GDP-mannose. GTP + D-Mannose 1-phosphate <=> Diphosphate + GDP-mannose (R00885, EC 2.7.7.13). Catalysed by mannose-1-phosphate guanylyltransferase: cpsB2 (UMN798_2252), cpsB (UMN798_2272).

Reaction sequence 2
1. GDP-mannose => GDP-4-dehydro-6-deoxy-D-mannose. GDP-mannose <=> GDP-4-dehydro-6-deoxy-D-mannose + H2O (R00888, EC 4.2.1.47). Catalysed by GDPmannose 4,6-dehydratase: gmd (UMN798_2276).
2. GDP-4-dehydro-6-deoxy-D-mannose => GDP-L-fucose. GDP-L-fucose + NADP+ <=> GDP-4-dehydro-6-deoxy-D-mannose + NADPH + H+ (R05692, EC 1.1.1.271). Catalysed by GDP-L-fucose synthase: fcl (UMN798_2275).

Further reactions
- D-Fructose => D-Fructose 6-phosphate. ATP + D-Fructose <=> ADP + D-Fructose 6-phosphate (R00760, EC 2.7.1.4). Catalysed by fructokinase: yajF (UMN798_0432).
- D-Fructose 6-phosphate => D-Fructose 1,6-bisphosphate. ATP + D-Fructose 6-phosphate <=> ADP + D-Fructose 1,6-bisphosphate (R00756, EC 2.7.1.11). Catalysed by 6-phosphofructokinase 1: pfkA (UMN798_4406); 6-phosphofructokinase 2: pfkB (UMN798_1383).
- D-Fructose 1,6-bisphosphate => D-Fructose 6-phosphate. D-Fructose 1,6-bisphosphate + H2O <=> D-Fructose 6-phosphate + Orthophosphate (R00762, EC 3.1.3.11). Catalysed by fructose-1,6-bisphosphatase II: glpX (UMN798_4428); fructose-1,6-bisphosphatase I: fbp (UMN798_4780).
- D-Fructose 1,6-bisphosphate <=> D-Glyceraldehyde 3-phosphate. D-Fructose 1,6-bisphosphate <=> Glycerone phosphate + D-Glyceraldehyde 3-phosphate (R01068, EC 4.1.2.13). Catalysed by fructose-bisphosphate aldolase, class II: fba (UMN798_3336); fructose-bisphosphate aldolase, class I: fbaB (UMN798_2312).
- D-Glyceraldehyde 3-phosphate <=> Glycerone phosphate (R01015, EC 5.3.1.1). Catalysed by triosephosphate isomerase (TIM): tpiA (UMN798_4424).
- D-Fructose 1-phosphate <=> Glycerone phosphate + D-Glyceraldehyde (R02568, EC 4.1.2.13). Catalysed by fructose-bisphosphate aldolase, class II: fba; fructose-bisphosphate aldolase, class I: fbaB.
- D-Fructose 1-phosphate => D-Fructose 1,6-bisphosphate. ATP + D-Fructose 1-phosphate <=> ADP + D-Fructose 1,6-bisphosphate (R13203, EC 2.7.1.56). Catalysed by 1-phosphofructokinase: fruK (UMN798_2381).
- D-Fructose => D-Fructose 1-phosphate. Protein N(pi)-phospho-L-histidine + D-Fructose <=> Protein histidine + D-Fructose 1-phosphate (R03232, EC 2.7.1.202). Catalysed by fructose PTS system EIIBC or EIIC component: fruA (UMN798_2380), UMN798_3543, UMN798_4193.
- D-Mannose => D-Mannose 6-phosphate. Protein N(pi)-phospho-L-histidine + D-Mannose <=> Protein histidine + D-Mannose 6-phosphate (R02630, EC 2.7.1.191). Catalysed by mannose PTS system EIIA component: UMN798_0626; mannose PTS system EIIAB component: gptB (UMN798_1926); mannose PTS system EIIC component: UMN798_1927; mannose PTS system EIID component: UMN798_1928.
- 2-(alpha-D-Mannosyl)-3-phosphoglycerate => 2-O-(alpha-D-Mannosyl)-D-glycerate. 2-(alpha-D-Mannosyl)-3-phosphoglycerate + H2O <=> 2-O-(alpha-D-Mannosyl)-D-glycerate + Orthophosphate (R05790, EC 3.1.3.70). Catalysed by mannosyl-3-phosphoglycerate phosphatase: mngB (UMN798_2094).
- L-Rhamnose <=> L-Rhamnulose (R02437, EC 5.3.1.14). Catalysed by L-rhamnose isomerase: rhaA (UMN798_4387).
- L-Rhamnulose => L-Rhamnulose 1-phosphate. ATP + L-Rhamnulose <=> ADP + L-Rhamnulose 1-phosphate (R03014, EC 2.7.1.5). Catalysed by rhamnulokinase: rhaB (UMN798_4388).
- L-Rhamnulose 1-phosphate => (S)-Lactaldehyde + Glycerone phosphate. L-Rhamnulose 1-phosphate <=> Glycerone phosphate + (S)-Lactaldehyde (R02263, EC 4.1.2.19). Catalysed by rhamnulose-1-phosphate aldolase: rhaD (UMN798_4386).
- L-Rhamnonate => 2-Dehydro-3-deoxy-L-rhamnonate. L-Rhamnonate <=> 2-Dehydro-3-deoxy-L-rhamnonate + H2O (R03774, EC 4.2.1.90). Catalysed by L-rhamnonate dehydratase: UMN798_2472.
- 2-Dehydro-3-deoxy-L-rhamnonate => (S)-Lactaldehyde. 2-Dehydro-3-deoxy-L-rhamnonate <=> (S)-Lactaldehyde + Pyruvate (R02261, EC 4.1.2.53). Catalysed by 2-dehydro-3-deoxy-L-rhamnonate aldolase: UMN798_2470.
- alpha-D-Glucose <=> D-Fructose (R00878, EC 5.3.1.5). Catalysed by xylose isomerase: xylA (UMN798_3976).
- D-Sorbitol => Sorbitol 6-phosphate. Protein N(pi)-phospho-L-histidine + D-Sorbitol <=> Protein histidine + Sorbitol 6-phosphate (R05820, EC 2.7.1.198). Catalysed by glucitol/sorbitol PTS system EIIA component: UMN798_2985, srlB (UMN798_3078); glucitol/sorbitol PTS system EIIB component: UMN798_2986, srlE (UMN798_3077); glucitol/sorbitol PTS system EIIC component: UMN798_2984, srlA (UMN798_3076).
- Sorbitol 6-phosphate <=> D-Fructose 6-phosphate. Sorbitol 6-phosphate + NAD+ <=> D-Fructose 6-phosphate + NADH + H+ (R07133, EC 1.1.1.140). Catalysed by sorbitol-6-phosphate 2-dehydrogenase: gutD (UMN798_3079).
- L-Fucose <=> L-Fuculose (R03163, EC 5.3.1.25, 5.3.1.3). Catalysed by L-fucose/D-arabinose isomerase: fucI (UMN798_3235).
- L-Fuculose => L-Fuculose 1-phosphate. ATP + L-Fuculose <=> ADP + L-Fuculose 1-phosphate (R03241, EC 2.7.1.51). Catalysed by L-fuculokinase: fucK (UMN798_3236).
- L-Fuculose 1-phosphate => (S)-Lactaldehyde + Glycerone phosphate. L-Fuculose 1-phosphate <=> Glycerone phosphate + (S)-Lactaldehyde (R02262, EC 4.1.2.17). Catalysed by L-fuculose-phosphate aldolase: fucA (UMN798_3232).
- alpha-L-Fucopyranose <=> beta-L-Fucopyranose (R10764, EC 5.1.3.29). Catalysed by L-fucose mutarotase: fucU (UMN798_3237).
- D-Mannitol 1-phosphate <=> D-Fructose 6-phosphate. D-Mannitol 1-phosphate + NAD+ <=> D-Fructose 6-phosphate + NADH + H+ (R00758, EC 1.1.1.17). Catalysed by mannitol-1-phosphate 5-dehydrogenase: mtlD (UMN798_4004).
- D-Mannitol 1-phosphate <=> Mannitol. D-Mannitol 1-phosphate + H2O <=> Mannitol + Orthophosphate (R02167, EC 3.1.3.22). Catalysed by mannitol-1-/sugar-/sorbitol-6-phosphatase: UMN798_2519; mannitol-1-/sugar-/sorbitol-6-/2-deoxyglucose-6-phosphatase: UMN798_1379.
- Mannitol => D-Mannitol 1-phosphate. Protein N(pi)-phospho-L-histidine + Mannitol <=> Protein histidine + D-Mannitol 1-phosphate (R02704, EC 2.7.1.197). Catalysed by mannitol PTS system EIICBA or EIICB component: mtlA (UMN798_4003).

This pathway is Fructose and mannose metabolism - Salmonella enterica subsp. enterica serovar Typhimurium 798.
KEGG pathway sef00051
Class: Metabolism > Carbohydrate metabolism

Modules complete in this genome
- GDP-L-Fuc biosynthesis, GDP-Man => GDP-L-Fuc (M01016)
- GDP-Man biosynthesis, Fru-6P => GDP-Man (M01000)
